A KEGG organism pathway
Organism: Sphingomonas sp. NBWT7
The steps and any description are KEGG's general ones. This genome's genes are matched to them by orthology.
Only part of this genome's gene assignments is listed here.

Reactions
  N-Acetyl-L-glutamate => N-Acetyl-L-glutamate 5-phosphate. ATP + N-Acetyl-L-glutamate <=> ADP + N-Acetyl-L-glutamate 5-phosphate (R02649, EC 2.7.2.8). Catalysed by acetylglutamate kinase: argB (F1C10_08830).
  L-Glutamine => Carbamoyl phosphate. 2 ATP + L-Glutamine + HCO3- + H2O <=> 2 ADP + Orthophosphate + L-Glutamate + Carbamoyl phosphate (R00575, EC 6.3.5.5). Catalysed by carbamoyl-phosphate synthase large subunit: carB (F1C10_02395).
  L-Glutamine => Ammonia. L-Glutamine + H2O <=> L-Glutamate + Ammonia (R00256, EC 6.3.5.5). Catalysed by carbamoyl-phosphate synthase large subunit: carB.

The pathway described above: Arginine biosynthesis - Sphingomonas sp. NBWT7
KEGG pathway spnw00220
Class: Metabolism > Amino acid metabolism
